One subsystem of Lactobacillus agilis strain UMNLA1 (Tjmoutinho/Lactobacillus), a genome-scale metabolic model of Ligilactobacillus agilis: 87 reactions and 61 genes.
The model file names no subsystems; reactions are grouped by the subsystem or pathway that their identifiers have in BiGG, VMH, KEGG or MetaCyc, so a group may be only a fragment of its pathway.

reaction | equation | compartment | EC | gene rule | PMID
hydrogenase (ubiquinone-8: 2 protons) | 2 H+ [cytosol] + H2 [cytosol] + Ubiquinone-8 [cytosol] → 2 H+ [extracellular] + Ubiquinol-8 [cytosol] | several | 1.18.99.1 | 1601_._14_._peg_._1649 | -
L-methionine R-oxide transport via ABC system | H2O [cytosol] + ATP [cytosol] + L-methionine R-oxide [extracellular] → ADP [cytosol] + Phosphate [cytosol] + H+ [cytosol] + L-methionine R-oxide [cytosol] | several | - | (1601_._14_._peg_._2138 or 1601_._14_._peg_._2216) and (1601_._14_._peg_._2139 or 1601_._14_._peg_._2217) | -
Lead (Pb+2) ABC transporter | H2O [cytosol] + ATP [cytosol] + Pb [cytosol] → ADP [cytosol] + Phosphate [cytosol] + H+ [cytosol] + Pb [extracellular] | several | - | 1601_._14_._peg_._132 or 1601_._14_._peg_._1660 or 1601_._14_._peg_._1745 or 1601_._14_._peg_._2158 or 1601_._14_._peg_._811 | -
glycine transport in/out via proton symport | Glycine [extracellular] + H+ [extracellular] ⇌ Glycine [cytosol] + H+ [cytosol] | several | 2.A.3.1.- | 1601_._14_._peg_._1288 or 1601_._14_._peg_._2247 | -
oligopeptide-transporting ATPase | H2O [cytosol] + ATP [cytosol] + L-alanylglycine [extracellular] → ADP [cytosol] + Phosphate [cytosol] + H+ [cytosol] + L-alanylglycine [cytosol] | several | 3.6.3.23, 3.A.1.5.- | 1601_._14_._peg_._1517 or 1601_._14_._peg_._1519 or 1601_._14_._peg_._1518 or (1601_._14_._peg_._1329 or 1601_._14_._peg_._1425 or 1601_._14_._peg_._1521 or 1601_._14_._peg_._1534 or 1601_._14_._peg_._1787 or 1601_._14_._peg_._443) | -
Dipeptide transport via ABC system (ala-thr) | H2O [cytosol] + ATP [cytosol] + ala-L-Thr-L [extracellular] → ADP [cytosol] + Phosphate [cytosol] + H+ [cytosol] + ala-L-Thr-L [cytosol] | several | 3.A.1.5.- | 1601_._14_._peg_._1517 or 1601_._14_._peg_._1519 or 1601_._14_._peg_._1518 or (1601_._14_._peg_._1329 or 1601_._14_._peg_._1425 or 1601_._14_._peg_._1521 or 1601_._14_._peg_._1534 or 1601_._14_._peg_._1787 or 1601_._14_._peg_._443) | -
Dipeptide transport via ABC system (ala-glu) | H2O [cytosol] + ATP [cytosol] + ala-L-glu-L [extracellular] → ADP [cytosol] + Phosphate [cytosol] + H+ [cytosol] + ala-L-glu-L [cytosol] | several | 3.A.1.5.- | 1601_._14_._peg_._1517 or 1601_._14_._peg_._1519 or 1601_._14_._peg_._1518 or (1601_._14_._peg_._1329 or 1601_._14_._peg_._1425 or 1601_._14_._peg_._1521 or 1601_._14_._peg_._1534 or 1601_._14_._peg_._1787 or 1601_._14_._peg_._443) | -
salicin transport via PEP:Pyr PTS | Phosphoenolpyruvate [cytosol] + Salicin [extracellular] ⇌ Pyruvate [cytosol] + Salicin-6P [cytosol] | several | - | 1601_._14_._peg_._1260 and 1601_._14_._peg_._1260 and 1601_._14_._peg_._1260 and 1601_._14_._peg_._1388 | -
D-glucosamine transport via PEP:Pyr PTS | Phosphoenolpyruvate [cytosol] + GLUM [extracellular] ⇌ Pyruvate [cytosol] + D-Glucosamine phosphate [cytosol] | several | - | 1601_._14_._peg_._1388 | -
D-fructose transport via PEP:Pyr PTS | Phosphoenolpyruvate [cytosol] + D-Fructose [extracellular] ⇌ Pyruvate [cytosol] + D-fructose-1-phosphate [cytosol] | several | - | ((1601_._14_._peg_._1570 or 1601_._14_._peg_._1692 or 1601_._14_._peg_._1695) and 1601_._14_._peg_._1388 and 1601_._14_._peg_._1570 and 1601_._14_._peg_._1570) or 1601_._14_._peg_._1696 | -
mannitol transport via PEP:Pyr PTS | Phosphoenolpyruvate [cytosol] + D-Mannitol [extracellular] ⇌ Pyruvate [cytosol] + D-mannitol-1-phosphate [cytosol] | several | - | 1601_._14_._peg_._1388 and 1601_._14_._peg_._1839 and 1601_._14_._peg_._1840 and 1601_._14_._peg_._1840 | -
maltose transport via PEP:Pyr PTS | Phosphoenolpyruvate [cytosol] + Maltose [extracellular] ⇌ Pyruvate [cytosol] + maltose-6-phosphate [cytosol] | several | - | 1601_._14_._peg_._1388 and 1601_._14_._peg_._92 and 1601_._14_._peg_._92 | -
sucrose transport via PEP:Pyr PTS | Phosphoenolpyruvate [cytosol] + Sucrose [extracellular] ⇌ Pyruvate [cytosol] + 6-Phosphosucrose [cytosol] | several | - | 1601_._14_._peg_._1388 and 1601_._14_._peg_._2135 and 1601_._14_._peg_._2135 | -
Galactitol transport via PEP:Pyr PTS | Phosphoenolpyruvate [cytosol] + Dulcose [extracellular] ⇌ Pyruvate [cytosol] + Galactitol 1-phosphate [cytosol] | several | - | 1601_._14_._peg_._1388 | -
N-Acetyl-D-glucosamine transport via PEP:Pyr PTS | Phosphoenolpyruvate [cytosol] + N-Acetyl-D-glucosamine [extracellular] ⇌ Pyruvate [cytosol] + N-Acetyl-D-glucosamine 6-phosphate [cytosol] | several | - | 1601_._14_._peg_._1388 | -
arbutin transport via PEP:Pyr PTS | Phosphoenolpyruvate [cytosol] + Ursin [extracellular] ⇌ Pyruvate [cytosol] + Arbutin-6P [cytosol] | several | - | 1601_._14_._peg_._1260 and 1601_._14_._peg_._1260 and 1601_._14_._peg_._1260 and 1601_._14_._peg_._1388 | -
D-sorbitol transport via PEP:Pyr PTS | Phosphoenolpyruvate [cytosol] + Sorbitol [extracellular] ⇌ Pyruvate [cytosol] + Sorbitol 6-phosphate [cytosol] | several | - | (1601_._14_._peg_._1914 or 1601_._14_._peg_._1915) and 1601_._14_._peg_._1388 and 1601_._14_._peg_._1912 | -
D-mannose transport via PEP:Pyr PTS | Phosphoenolpyruvate [cytosol] + D-Mannose [extracellular] ⇌ Pyruvate [cytosol] + D-mannose-6-phosphate [cytosol] | several | - | 1601_._14_._peg_._1780 or ((1601_._14_._peg_._1782 or 1601_._14_._peg_._1783) and (1601_._14_._peg_._1782 or 1601_._14_._peg_._1783) and 1601_._14_._peg_._1388 and 1601_._14_._peg_._1781) | -
D-glucose transport via PEP:Pyr PTS | D-Glucose [extracellular] + Phosphoenolpyruvate [cytosol] ⇌ Pyruvate [cytosol] + D-glucose-6-phosphate [cytosol] | several | - | 1601_._14_._peg_._1388 or (1601_._14_._peg_._92 and 1601_._14_._peg_._92) | -
trehalose transport via PEP:Pyr PTS | Phosphoenolpyruvate [cytosol] + TRHL [extracellular] ⇌ Pyruvate [cytosol] + Trehalose 6-phosphate [cytosol] | several | - | 1601_._14_._peg_._1388 and 1601_._14_._peg_._2111 and 1601_._14_._peg_._2111 | -
Cadmium-translocating P-type ATPase | H2O [cytosol] + ATP [cytosol] + Cd2+ [cytosol] → ADP [cytosol] + Phosphate [cytosol] + H+ [cytosol] + Cd2+ [extracellular] | several | 3.6.3.3, 3.6.3.46, 3.A.3.-.- | 1601_._14_._peg_._132 or 1601_._14_._peg_._1660 or 1601_._14_._peg_._1745 or 1601_._14_._peg_._2158 or 1601_._14_._peg_._811 | -
H2Ot5 | H2O [cytosol] → H2O [extracellular] | several | - | - | -
Na+/glutamate symport | L-Glutamate [extracellular] + Na+ [extracellular] ⇌ L-Glutamate [cytosol] + Na+ [cytosol] | several | - | 1601_._14_._peg_._983 | -
oligopeptide-transporting ATPase | H2O [cytosol] + ATP [cytosol] + Cys-Gly [extracellular] → ADP [cytosol] + Phosphate [cytosol] + H+ [cytosol] + Cys-Gly [cytosol] | several | 3.6.3.23, 3.A.1.5.- | 1601_._14_._peg_._1517 or 1601_._14_._peg_._1519 or 1601_._14_._peg_._1518 or (1601_._14_._peg_._1329 or 1601_._14_._peg_._1425 or 1601_._14_._peg_._1521 or 1601_._14_._peg_._1534 or 1601_._14_._peg_._1787 or 1601_._14_._peg_._443) | -
Ammonia transport via diffusion | NH3 [extracellular] ⇌ NH3 [cytosol] | several | - | 1601_._14_._peg_._1997 | -
iron (II) transport via ABC system | H2O [cytosol] + ATP [cytosol] + Fe2+ [extracellular] → ADP [cytosol] + Phosphate [cytosol] + H+ [cytosol] + Fe2+ [cytosol] | several | - | 1601_._14_._peg_._843 | -
NMN permease | Nicotinamide ribonucleotide [extracellular] ⇌ Nicotinamide ribonucleotide [cytosol] | several | - | 1601_._14_._peg_._1076 | -
oligopeptide-transporting ATPase | H2O [cytosol] + ATP [cytosol] + Gly-Met [extracellular] → ADP [cytosol] + Phosphate [cytosol] + H+ [cytosol] + Gly-Met [cytosol] | several | 3.6.3.23, 3.A.1.5.- | 1601_._14_._peg_._1517 or 1601_._14_._peg_._1519 or 1601_._14_._peg_._1518 or (1601_._14_._peg_._1329 or 1601_._14_._peg_._1425 or 1601_._14_._peg_._1521 or 1601_._14_._peg_._1534 or 1601_._14_._peg_._1787 or 1601_._14_._peg_._443) | -
phosphate-transporting ATPase | H2O [cytosol] + ATP [cytosol] + Phosphate [extracellular] ⇌ ADP [cytosol] + 2 Phosphate [cytosol] + H+ [cytosol] | several | 3.6.3.27, 3.A.1.7.-, 7.3.2.1 | (1601_._14_._peg_._1172 or 1601_._14_._peg_._1173) and 1601_._14_._peg_._1169 and 1601_._14_._peg_._1170 and 1601_._14_._peg_._1171 | -
nonpolar-amino-acid-transporting ATPase | H2O [cytosol] + ATP [cytosol] + L-Methionine [extracellular] → ADP [cytosol] + Phosphate [cytosol] + L-Methionine [cytosol] + H+ [cytosol] | several | 3.6.3.22 | (1601_._14_._peg_._2138 or 1601_._14_._peg_._2216) and (1601_._14_._peg_._2139 or 1601_._14_._peg_._2217) | -
cytochrome oxidase bo3 (ubiquinol-8: 2.5 protons) | 0.5 O2 [cytosol] + 2.5 H+ [cytosol] + Ubiquinol-8 [cytosol] → H2O [cytosol] + 2.5 H+ [extracellular] + Ubiquinone-8 [cytosol] | several | - | 1601_._14_._peg_._1648 and 1601_._14_._peg_._1649 | -
zinc transport via ABC system | H2O [cytosol] + ATP [cytosol] + Zn2+ [extracellular] → ADP [cytosol] + Phosphate [cytosol] + Zn2+ [cytosol] + H+ [cytosol] | several | 3.A.1.15.-, 7.2.2.s | 1601_._14_._peg_._441 | -
oligopeptide-transporting ATPase | H2O [cytosol] + ATP [cytosol] + ala-L-asp-L [extracellular] → ADP [cytosol] + Phosphate [cytosol] + H+ [cytosol] + ala-L-asp-L [cytosol] | several | 3.6.3.23, 3.A.1.5.- | 1601_._14_._peg_._1517 or 1601_._14_._peg_._1519 or 1601_._14_._peg_._1518 or (1601_._14_._peg_._1329 or 1601_._14_._peg_._1425 or 1601_._14_._peg_._1521 or 1601_._14_._peg_._1534 or 1601_._14_._peg_._1787 or 1601_._14_._peg_._443) | -
Gly-Phe ABC transporters | H2O [cytosol] + ATP [cytosol] + Gly-Phe [extracellular] → ADP [cytosol] + Phosphate [cytosol] + H+ [cytosol] + Gly-Phe [cytosol] | several | 3.A.1.5.- | 1601_._14_._peg_._1517 or 1601_._14_._peg_._1519 or 1601_._14_._peg_._1518 or (1601_._14_._peg_._1329 or 1601_._14_._peg_._1425 or 1601_._14_._peg_._1521 or 1601_._14_._peg_._1534 or 1601_._14_._peg_._1787 or 1601_._14_._peg_._443) | -
D-serine transport via proton symport | H+ [extracellular] + D-Serine [extracellular] ⇌ H+ [cytosol] + D-Serine [cytosol] | several | 2.A.3.1.- | 1601_._14_._peg_._1288 or 1601_._14_._peg_._2247 | -
SERt2 | L-Serine [extracellular] + H+ [extracellular] ⇌ L-Serine [cytosol] + H+ [cytosol] | several | 2.A.42.-.- | 1601_._14_._peg_._1288 or 1601_._14_._peg_._2247 | -
D-methionine transport via ABC system | H2O [cytosol] + ATP [cytosol] + D-Methionine [extracellular] → ADP [cytosol] + Phosphate [cytosol] + H+ [cytosol] + D-Methionine [cytosol] | several | 7.4.2.j | (1601_._14_._peg_._2138 or 1601_._14_._peg_._2216) and (1601_._14_._peg_._2139 or 1601_._14_._peg_._2217) | -
Gly-Cys ABC transporters | H2O [cytosol] + ATP [cytosol] + Gly-Cys [extracellular] → ADP [cytosol] + Phosphate [cytosol] + H+ [cytosol] + Gly-Cys [cytosol] | several | 3.A.1.5.- | 1601_._14_._peg_._1517 or 1601_._14_._peg_._1519 or 1601_._14_._peg_._1518 or (1601_._14_._peg_._1329 or 1601_._14_._peg_._1425 or 1601_._14_._peg_._1521 or 1601_._14_._peg_._1534 or 1601_._14_._peg_._1787 or 1601_._14_._peg_._443) | -
Xanthine ion-coupled transport | H+ [extracellular] + XAN [extracellular] ⇌ H+ [cytosol] + XAN [cytosol] | several | 2.A.40.-.- | 1601_._14_._peg_._762 | -
oligopeptide-transporting ATPase | H2O [cytosol] + ATP [cytosol] + Gly-Gln [extracellular] → ADP [cytosol] + Phosphate [cytosol] + H+ [cytosol] + Gly-Gln [cytosol] | several | 3.6.3.23, 3.A.1.5.- | 1601_._14_._peg_._1517 or 1601_._14_._peg_._1519 or 1601_._14_._peg_._1518 or (1601_._14_._peg_._1329 or 1601_._14_._peg_._1425 or 1601_._14_._peg_._1521 or 1601_._14_._peg_._1534 or 1601_._14_._peg_._1787 or 1601_._14_._peg_._443) | -
D-alanine transport via proton symport | H+ [extracellular] + D-Alanine [extracellular] ⇌ H+ [cytosol] + D-Alanine [cytosol] | several | 2.A.3.1.- | (1601_._14_._peg_._1288 or 1601_._14_._peg_._2247) or (1601_._14_._peg_._1288 or 1601_._14_._peg_._2247) | -
Na+/malate symporter | L-Malate [extracellular] + Na+ [extracellular] ⇌ L-Malate [cytosol] + Na+ [cytosol] | several | - | 1601_._14_._peg_._1080 | -
Maltose permease MAL31 | H+ [extracellular] + L-Malate [extracellular] ⇌ H+ [cytosol] + L-Malate [cytosol] | several | 2.A.56.-.- | 1601_._14_._peg_._1080 | -
L-lysine reversible transport via proton symport | L-Lysine [extracellular] + H+ [extracellular] ⇌ L-Lysine [cytosol] + H+ [cytosol] | several | - | 1601_._14_._peg_._1491 | -
Gly-Try ABC transporters | H2O [cytosol] + ATP [cytosol] + Gly-Tyr [extracellular] → ADP [cytosol] + Phosphate [cytosol] + H+ [cytosol] + Gly-Tyr [cytosol] | several | 3.A.1.5.- | 1601_._14_._peg_._1517 or 1601_._14_._peg_._1519 or 1601_._14_._peg_._1518 or (1601_._14_._peg_._1329 or 1601_._14_._peg_._1425 or 1601_._14_._peg_._1521 or 1601_._14_._peg_._1534 or 1601_._14_._peg_._1787 or 1601_._14_._peg_._443) | -
ATP phosphohydrolase (ferric-ion-transporting) | H2O [cytosol] + ATP [cytosol] + fe3 [extracellular] → ADP [cytosol] + Phosphate [cytosol] + H+ [cytosol] + fe3 [cytosol] | several | 3.6.3.30, 7.2.2.e | - | -
Proton sodium antiport | H+ [cytosol] + Na+ [extracellular] ⇌ H+ [extracellular] + Na+ [cytosol] | several | - | 1601_._14_._peg_._1533 | -
manganese transport in via proton symport | Mn2+ [extracellular] + H+ [extracellular] → Mn2+ [cytosol] + H+ [cytosol] | several | 2.A.55.-.- | 1601_._14_._peg_._1755 or 1601_._14_._peg_._2203 | -
cobalt transport in/out via permease (no H+) | Co2+ [cytosol] ⇌ Co2+ [extracellular] | several | - | 1601_._14_._peg_._2132 | -
L-methionine S-oxide transport via ABC system | H2O [cytosol] + ATP [cytosol] + L-Methionine S-oxide [extracellular] → ADP [cytosol] + Phosphate [cytosol] + H+ [cytosol] + L-Methionine S-oxide [cytosol] | several | - | (1601_._14_._peg_._2138 or 1601_._14_._peg_._2216) and (1601_._14_._peg_._2139 or 1601_._14_._peg_._2217) | -
Transport of a-ketoglutarate, extracellular | 2-Oxoglutarate [extracellular] + H+ [extracellular] ⇌ 2-Oxoglutarate [cytosol] + H+ [cytosol] | several | 2.A.1.6.- | 1601_._14_._peg_._1080 | -
Mercury (Hg+2) ABC transporter | H2O [cytosol] + ATP [cytosol] + Hg2+ [cytosol] → ADP [cytosol] + Phosphate [cytosol] + H+ [cytosol] + Hg2+ [extracellular] | several | - | 1601_._14_._peg_._132 or 1601_._14_._peg_._1660 or 1601_._14_._peg_._1745 or 1601_._14_._peg_._2158 or 1601_._14_._peg_._811 | -
oligopeptide-transporting ATPase | H2O [cytosol] + ATP [cytosol] + Ala-Leu [extracellular] → ADP [cytosol] + Phosphate [cytosol] + H+ [cytosol] + Ala-Leu [cytosol] | several | 3.6.3.23, 3.A.1.5.- | 1601_._14_._peg_._1517 or 1601_._14_._peg_._1519 or 1601_._14_._peg_._1518 or (1601_._14_._peg_._1329 or 1601_._14_._peg_._1425 or 1601_._14_._peg_._1521 or 1601_._14_._peg_._1534 or 1601_._14_._peg_._1787 or 1601_._14_._peg_._443) | -
oligopeptide-transporting ATPase | H2O [cytosol] + ATP [cytosol] + gly-asp-L [extracellular] → ADP [cytosol] + Phosphate [cytosol] + H+ [cytosol] + gly-asp-L [cytosol] | several | 3.6.3.23 | 1601_._14_._peg_._1517 or 1601_._14_._peg_._1519 or 1601_._14_._peg_._1518 or (1601_._14_._peg_._1329 or 1601_._14_._peg_._1425 or 1601_._14_._peg_._1521 or 1601_._14_._peg_._1534 or 1601_._14_._peg_._1787 or 1601_._14_._peg_._443) | -
cytochrome oxidase bd (menaquinol-8: 2 protons) | 0.5 O2 [cytosol] + 2 H+ [cytosol] + Menaquinol 8 [cytosol] → H2O [cytosol] + 2 H+ [extracellular] + Menaquinone 8 [cytosol] | several | - | 1601_._14_._peg_._1649 or 1601_._14_._peg_._1648 | -
Hypoxanthine ion-coupled transport | H+ [extracellular] + HYXN [extracellular] ⇌ H+ [cytosol] + HYXN [cytosol] | several | - | 1601_._14_._peg_._42 | -
Dipeptide transport via ABC system (gly-pro-L) | H2O [cytosol] + ATP [cytosol] + gly-pro-L [extracellular] → ADP [cytosol] + Phosphate [cytosol] + H+ [cytosol] + gly-pro-L [cytosol] | several | 3.A.1.5.- | 1601_._14_._peg_._1517 or 1601_._14_._peg_._1519 or 1601_._14_._peg_._1518 or (1601_._14_._peg_._1329 or 1601_._14_._peg_._1425 or 1601_._14_._peg_._1521 or 1601_._14_._peg_._1534 or 1601_._14_._peg_._1787 or 1601_._14_._peg_._443) | -
Gly-Leu ABC transporters | H2O [cytosol] + ATP [cytosol] + Gly-Leu [extracellular] → ADP [cytosol] + Phosphate [cytosol] + H+ [cytosol] + Gly-Leu [cytosol] | several | 3.A.1.5.- | 1601_._14_._peg_._1517 or 1601_._14_._peg_._1519 or 1601_._14_._peg_._1518 or (1601_._14_._peg_._1329 or 1601_._14_._peg_._1425 or 1601_._14_._peg_._1521 or 1601_._14_._peg_._1534 or 1601_._14_._peg_._1787 or 1601_._14_._peg_._443) | -
Biotin ABC transporter | H2O [cytosol] + ATP [cytosol] + BIOT [extracellular] → ADP [cytosol] + Phosphate [cytosol] + H+ [cytosol] + BIOT [cytosol] | several | - | 1601_._14_._peg_._1419 | -
O2 transport via diffusion | O2 [extracellular] ⇌ O2 [cytosol] | several | - | - | -
Dipeptide transport via ABC system (gly-glu) | H2O [cytosol] + ATP [cytosol] + gly-glu-L [extracellular] → ADP [cytosol] + Phosphate [cytosol] + H+ [cytosol] + gly-glu-L [cytosol] | several | - | 1601_._14_._peg_._1517 or 1601_._14_._peg_._1519 or 1601_._14_._peg_._1518 or (1601_._14_._peg_._1329 or 1601_._14_._peg_._1425 or 1601_._14_._peg_._1521 or 1601_._14_._peg_._1534 or 1601_._14_._peg_._1787 or 1601_._14_._peg_._443) | -
oligopeptide-transporting ATPase | H2O [cytosol] + ATP [cytosol] + Ala-Gln [extracellular] → ADP [cytosol] + Phosphate [cytosol] + H+ [cytosol] + Ala-Gln [cytosol] | several | 3.6.3.23, 3.A.1.5.- | 1601_._14_._peg_._1517 or 1601_._14_._peg_._1519 or 1601_._14_._peg_._1518 or (1601_._14_._peg_._1329 or 1601_._14_._peg_._1425 or 1601_._14_._peg_._1521 or 1601_._14_._peg_._1534 or 1601_._14_._peg_._1787 or 1601_._14_._peg_._443) | -
Uracil permease | H+ [extracellular] + Uracil [extracellular] ⇌ H+ [cytosol] + Uracil [cytosol] | several | 2.A.40.-.- | 1601_._14_._peg_._480 | -
Dipeptide transport via ABC system (met-ala) | H2O [cytosol] + ATP [cytosol] + met-L-ala-L [extracellular] → ADP [cytosol] + Phosphate [cytosol] + H+ [cytosol] + met-L-ala-L [cytosol] | several | 3.A.1.5.- | 1601_._14_._peg_._1517 or 1601_._14_._peg_._1519 or 1601_._14_._peg_._1518 or (1601_._14_._peg_._1329 or 1601_._14_._peg_._1425 or 1601_._14_._peg_._1521 or 1601_._14_._peg_._1534 or 1601_._14_._peg_._1787 or 1601_._14_._peg_._443) | -
Dipeptide transport via ABC system (gly-asn) | H2O [cytosol] + ATP [cytosol] + gly-asn-L [extracellular] → ADP [cytosol] + Phosphate [cytosol] + H+ [cytosol] + gly-asn-L [cytosol] | several | 3.A.1.5.- | 1601_._14_._peg_._1517 or 1601_._14_._peg_._1519 or 1601_._14_._peg_._1518 or (1601_._14_._peg_._1329 or 1601_._14_._peg_._1425 or 1601_._14_._peg_._1521 or 1601_._14_._peg_._1534 or 1601_._14_._peg_._1787 or 1601_._14_._peg_._443) | -
Potassium uptake | K+ [extracellular] ⇌ K+ [cytosol] | several | 1.A.1.-.- | 1601_._14_._peg_._1265 | -
oligopeptide-transporting ATPase | H2O [cytosol] + ATP [cytosol] + Ala-His [extracellular] → ADP [cytosol] + Phosphate [cytosol] + H+ [cytosol] + Ala-His [cytosol] | several | 3.6.3.23, 3.A.1.5.- | 1601_._14_._peg_._1517 or 1601_._14_._peg_._1519 or 1601_._14_._peg_._1518 or (1601_._14_._peg_._1329 or 1601_._14_._peg_._1425 or 1601_._14_._peg_._1521 or 1601_._14_._peg_._1534 or 1601_._14_._peg_._1787 or 1601_._14_._peg_._443) | -
CO2 transporter via diffusion | CO2 [extracellular] ⇌ CO2 [cytosol] | several | - | - | -
L-tryptophan transport in via proton symport | L-Tryptophan [extracellular] + H+ [extracellular] → L-Tryptophan [cytosol] + H+ [cytosol] | several | 2.A.3.1.- | - | -
riboflavin transport in via proton symport | H+ [extracellular] + Riboflavin [extracellular] → H+ [cytosol] + Riboflavin [cytosol] | several | - | - | -
calcium transport in/out via proton antiporter | Ca2+ [extracellular] + H+ [cytosol] → Ca2+ [cytosol] + H+ [extracellular] | several | 2.A.19.-.- | - | -
Menaquinone transport | Menaquinone 7 [extracellular] → Menaquinone 7 [cytosol] | several | - | - | -
S-Adenosyl-L-homocysteine transporter | S-Ribosylhomocysteine [cytosol] → S-Ribosylhomocysteine [extracellular] | several | - | - | -
spermidine transport via ABC system | H2O [cytosol] + ATP [cytosol] + Spermidine [extracellular] → ADP [cytosol] + Phosphate [cytosol] + H+ [cytosol] + Spermidine [cytosol] | several | 3.6.3.31 | - | -
L-valine transport in via proton symport | H+ [extracellular] + L-Valine [extracellular] → H+ [cytosol] + L-Valine [cytosol] | several | - | - | -
chlorideion transport out via diffusion | Cl- [extracellular] → Cl- [cytosol] | several | - | - | -
folate transport via proton simport | H+ [extracellular] + Folate [extracellular] → H+ [cytosol] + Folate [cytosol] | several | - | - | -
Thiamine transporter | H+ [extracellular] + Thiamin [extracellular] → H+ [cytosol] + Thiamin [cytosol] | several | - | - | -
CoA transporter | CoA [extracellular] → CoA [cytosol] | several | - | - | -
Heme transport via ABC system | H2O [cytosol] + ATP [cytosol] + Heme [extracellular] → ADP [cytosol] + Phosphate [cytosol] + Heme [cytosol] + H+ [cytosol] | several | - | - | -
Octadecanoate transport via proton symport | H+ [extracellular] + ocdca [extracellular] → H+ [cytosol] + ocdca [cytosol] | several | - | - | -
sulfate transport in via proton symport | Sulfate [extracellular] + H+ [extracellular] → Sulfate [cytosol] + H+ [cytosol] | several | 2.A.53.-.- | - | -
Branched chain amino acid:H+ symporter (Isoleucine) | H+ [extracellular] + L-Isoleucine [extracellular] → H+ [cytosol] + L-Isoleucine [cytosol] | several | - | - | -
Copper transport via ABC system | H2O [cytosol] + ATP [cytosol] + Cu2+ [extracellular] → ADP [cytosol] + Phosphate [cytosol] + Cu2+ [cytosol] + H+ [cytosol] | several | - | 1601_._14_._peg_._132 or 1601_._14_._peg_._1660 or 1601_._14_._peg_._1745 or 1601_._14_._peg_._2158 or 1601_._14_._peg_._811 | -
Copper-transporting ATPase | H2O [cytosol] + ATP [cytosol] + Cu2+ [cytosol] → ADP [cytosol] + Phosphate [cytosol] + Cu2+ [extracellular] + H+ [cytosol] | several | 3.6.3.-, 3.6.3.4, 3.A.3.-.- | 1601_._14_._peg_._132 or 1601_._14_._peg_._1660 or 1601_._14_._peg_._1745 or 1601_._14_._peg_._2158 or 1601_._14_._peg_._811 | -
Mg2+-importing ATPase | H2O [cytosol] + ATP [cytosol] + Mg [extracellular] → ADP [cytosol] + Phosphate [cytosol] + H+ [cytosol] + Mg [cytosol] | several | 3.6.3.2, 7.2.2.m | - | -
magnesium transport in/out via permease (no H+) | Mg [cytosol] ⇌ Mg [extracellular] | several | 1.A.35.-.- | 1601_._14_._peg_._2132 | -

Genes: 1601_._14_._peg_._1649, 1601_._14_._peg_._2138, 1601_._14_._peg_._2216, 1601_._14_._peg_._2139, 1601_._14_._peg_._2217, 1601_._14_._peg_._132, 1601_._14_._peg_._1660, 1601_._14_._peg_._1745, 1601_._14_._peg_._2158, 1601_._14_._peg_._811, 1601_._14_._peg_._1288, 1601_._14_._peg_._2247, 1601_._14_._peg_._1517, 1601_._14_._peg_._1519, 1601_._14_._peg_._1518, 1601_._14_._peg_._1329, 1601_._14_._peg_._1425, 1601_._14_._peg_._1521, 1601_._14_._peg_._1534, 1601_._14_._peg_._1787, 1601_._14_._peg_._443, 1601_._14_._peg_._1260, 1601_._14_._peg_._1388, 1601_._14_._peg_._1570, 1601_._14_._peg_._1692, 1601_._14_._peg_._1695, 1601_._14_._peg_._1696, 1601_._14_._peg_._983, 1601_._14_._peg_._1839, 1601_._14_._peg_._1840, 1601_._14_._peg_._1997, 1601_._14_._peg_._843, 1601_._14_._peg_._92, 1601_._14_._peg_._1076, 1601_._14_._peg_._1172, 1601_._14_._peg_._1173, 1601_._14_._peg_._1169, 1601_._14_._peg_._1170, 1601_._14_._peg_._1171, 1601_._14_._peg_._1648, 1601_._14_._peg_._441, 1601_._14_._peg_._2135, 1601_._14_._peg_._762, 1601_._14_._peg_._1914, 1601_._14_._peg_._1915, 1601_._14_._peg_._1912, 1601_._14_._peg_._1080, 1601_._14_._peg_._1780, 1601_._14_._peg_._1782, 1601_._14_._peg_._1783, 1601_._14_._peg_._1781, 1601_._14_._peg_._1491, 1601_._14_._peg_._1533, 1601_._14_._peg_._1755, 1601_._14_._peg_._2203, 1601_._14_._peg_._2132, 1601_._14_._peg_._2111, 1601_._14_._peg_._42, 1601_._14_._peg_._1419, 1601_._14_._peg_._480, 1601_._14_._peg_._1265

Subsystem: Transport